Gut microbiome atlas model msp_1144c: Purine metabolism
Organism: Bacteroidales bacterium M7 (metagenomic species pangenome msp_1144c)
54 reactions.
The model file names no subsystems; reactions are grouped by the subsystem or pathway that their identifiers have in BiGG, VMH, KEGG or MetaCyc, so a group may be only a fragment of its pathway.

reaction | equation | compartment | EC | gene rule | PMID
ATP pyrophosphate-lyase (cyclizing) | ATP -> PPi + cAMP | cytosol | 4.6.1.1 | - | -
ATP:AMP phosphotransferase | ATP + AMP <-> 2 ADP | cytosol | 2.7.4.3 | - | -
Urea amidohydrolase | H2O + 2 H+ + Urea -> CO2 + 2 NH3 | cytosol | 3.5.1.5 | - | -
AMP phosphoribohydrolase | H2O + AMP <-> ribose-5-phosphate + Adenine | cytosol | 3.2.2.4 | - | -
AMP:pyrophosphate phosphoribosyltransferase | PRPP + Adenine -> PPi + AMP | cytosol | 2.4.2.7, 2.4.2.8 | - | -
Adenosine:orthophosphate ribosyltransferase | Phosphate + H+ + Adenosine <-> Adenine + Ribose 1-phosphate | cytosol | 2.4.2.1 | - | -
Deoxyadenosine:orthophosphate ribosyltransferase | Phosphate + H+ + Deoxyadenosine <-> Adenine + deoxyribose-1-phosphate | cytosol | 2.4.2.1, 2.4.2.4 | - | -
Deoxyguanosine:orthophosphate ribosyltransferase | Phosphate + H+ + Deoxyguanosine <-> Guanine + deoxyribose-1-phosphate | cytosol | 2.4.2.1, 2.4.2.4 | - | -
GMP:pyrophosphate phosphoribosyltransferase | PRPP + Guanine -> PPi + GMP | cytosol | 2.4.2.7, 2.4.2.8, 2.4.2.22 | - | -
ATP:(d)GMP phosphotransferase | ATP + GMP <-> ADP + GDP | cytosol | 2.7.4.8 | - | -
Guanosine 5'-monophosphate phosphohydrolase | H2O + GMP -> Phosphate + H+ + Guanosine | cytosol | 3.1.3.5, 3.1.3.5 | - | -
guanosine:orthophosphate ribosyltransferase | Phosphate + H+ + Guanosine <-> Guanine + Ribose 1-phosphate | cytosol | 2.4.2.1, 2.4.2.15 | - | -
inosine:orthophosphate ribosyltransferase | Phosphate + H+ + Inosine <-> HYXN + Ribose 1-phosphate | cytosol | 2.4.2.1, 2.4.2.15 | - | -
IMP:pyrophosphate phosphoribosyltransferase | PRPP + HYXN -> PPi + IMP | cytosol | 2.4.2.8 | - | -
Inosine 5'-monophosphate phosphohydrolase | H2O + IMP -> Phosphate + H+ + Inosine | cytosol | 3.1.3.5, 3.1.3.5 | - | -
IMP 1,2-hydrolase (decyclizing) | H2O + IMP <-> FAICAR | cytosol | 3.5.4.10 | - | -
IMP:NAD+ oxidoreductase | H2O + NAD + IMP <-> NADH + H+ + XMP | cytosol | 1.1.1.205 | - | -
Xanthosine-5'-phosphate:ammonia ligase (AMP-forming) | ATP + NH3 + XMP <-> PPi + AMP + H+ + GMP | cytosol | 6.3.4.1, 6.3.5.2 | - | -
Xanthosine-5'-phosphate:L-glutamine amido-ligase (AMP-forming) | H2O + ATP + L-Glutamine + XMP -> PPi + AMP + L-Glutamate + H+ + GMP | cytosol | 6.3.5.2 | - | -
Xanthosine 5'-phosphate phosphohydrolase | H2O + XMP -> Phosphate + H+ + Xanthosine | cytosol | 3.1.3.5, 3.1.3.5 | - | -
Xanthosine:orthophosphate ribosyltransferase | Phosphate + H+ + Xanthosine <-> XAN + Ribose 1-phosphate | cytosol | 2.4.2.1 | - | -
Xanthine:NAD+ oxidoreductase | H2O + NAD + HYXN <-> NADH + H+ + XAN | cytosol | 1.17.1.4, 1.1.1.204 | - | -
xanthine:NAD+ oxidoreductase | H2O + NAD + XAN -> NADH + H+ + Urate | cytosol | 1.17.1.4, 1.1.1.204 | - | -
XMP:pyrophosphate phosphoribosyltransferase | PRPP + XAN -> PPi + XMP | cytosol | 2.4.2.22, 2.4.2.8 | - | -
IMP:L-aspartate ligase (GDP-forming) | GTP + L-Aspartate + IMP <-> Phosphate + GDP + 2 H+ + Adenylosuccinate | cytosol | 6.3.4.4 | - | -
N6-(1,2-Dicarboxyethyl)AMP AMP-lyase | Adenylosuccinate <-> AMP + Fumarate | cytosol | 4.3.2.2 | - | -
1-(5'-Phosphoribosyl)-5-amino-4-(N-succinocarboxamide)-imidazole | SAICAR <-> Fumarate + AICAR | cytosol | 4.3.2.2 | - | -
10-Formyltetrahydrofolate:5'-phosphoribosyl-5-amino-4- | 10-Formyltetrahydrofolate + AICAR -> Tetrahydrofolate + FAICAR | cytosol | 2.1.2.3 | - | -
Deoxyinosine:orthophosphate ribosyltransferase | Phosphate + H+ + Deoxyinosine <-> HYXN + deoxyribose-1-phosphate | cytosol | 2.4.2.1, 2.4.2.4 | - | -
Adenosine 5'-monophosphate phosphohydrolase | H2O + AMP -> Phosphate + H+ + Adenosine | cytosol | 3.1.3.5, 3.1.3.5 | - | -
ATP:adenosine 5'-phosphotransferase | ATP + Adenosine -> ADP + AMP | cytosol | 2.7.1.20, 2.7.1.74 | - | -
Guanosine 5'-triphosphate pyrophosphohydrolase | H2O + GTP -> PPi + GMP | cytosol | 3.6.1.8, 3.6.1.19 | - | -
ATP:GTP 3'-pyrophosphotransferase | ATP + GTP -> AMP + Guanosine 5'-triphosphate,3'-diphosphate | cytosol | 2.7.6.5 | - | -
GTP:pyruvate O2-phosphotransferase | GDP + Phosphoenolpyruvate -> Pyruvate + GTP | cytosol | 2.7.1.40 | - | -
GTP pyrophosphate-lyase (cyclizing) | GTP -> PPi + cGMP | cytosol | 4.6.1.1, 4.6.1.2 | - | -
Inosine 5'-triphosphate pyrophosphohydrolase | H2O + ITP -> PPi + IMP | cytosol | 3.6.1.8, 3.6.1.19 | - | -
ADPribose ribophosphohydrolase | H2O + ADPribose -> AMP + ribose-5-phosphate | cytosol | 3.6.1.13 | - | -
5-Phosphoribosylamine:pyrophosphate phosphoribosyltransferase | H2O + L-Glutamine + PRPP -> PPi + L-Glutamate + 5-Phosphoribosylamine | cytosol | 2.4.2.14 | - | -
5-Phospho-D-ribosylamine:glycine ligase (ADP-forming) | ATP + Glycine + 5-Phosphoribosylamine -> ADP + Phosphate + H+ + GAR | cytosol | 6.3.4.13 | - | -
10-Formyltetrahydrofolate:5'-phosphoribosylglycinamide | 10-Formyltetrahydrofolate + GAR -> H+ + Tetrahydrofolate + N-Formyl-GAR | cytosol | 2.1.2.2 | - | -
5'-Phosphoribosylformylglycinamide:L-glutamine amido-ligase | H2O + ATP + L-Glutamine + N-Formyl-GAR -> ADP + Phosphate + L-Glutamate + H+ + 5'-Phosphoribosylformylglycinamidine | cytosol | 6.3.5.3 | - | -
2-(Formamido)-N1-(5-phosphoribosyl)acetamidine cyclo-ligase | ATP + 5'-Phosphoribosylformylglycinamidine <-> ADP + Phosphate + H+ + AIR | cytosol | 6.3.3.1 | - | -
XTP pyrophosphohydrolase | H2O + XTP -> PPi + XMP | cytosol | 3.6.1.19 | - | -
2'-Deoxyinosine-5'-triphosphate pyrophosphohydrolase | H2O + dITP -> PPi + dIMP | cytosol | 3.6.1.19 | - | -
1-(5'-Phosphoribosyl)-5-amino-4-imidazolecarboxamide:pyrophosphate | PRPP + 5-Amino-4-imidazolecarboxyamide -> PPi + AICAR | cytosol | 2.4.2.7 | - | -
1-(5-Phosphoribosyl)-5-amino-4-carboxyimidazole:L-aspartate ligase | ATP + L-Aspartate + 5'-Phosphoribosyl-4-carboxy-5-aminoimidazole -> ADP + Phosphate + 2 H+ + SAICAR | cytosol | 6.3.2.6 | - | -
5-carboxyamino-1-(5-phospho-D-ribosyl)imidazole carboxymutase | 5'-Phosphoribosyl-4-carboxy-5-aminoimidazole -> H+ + 5-phosphoribosyl-5-carboxyaminoimidazole | cytosol | 5.4.99.18 | - | -
Ribonucleotide reductase: GDP | GDP + trdrd -> H2O + dGDP + trdox | cytosol | 1.17.4.1 | - | -
dATP:pyruvate O2-phosphotransferase | Phosphoenolpyruvate + dGDP -> Pyruvate + dGTP | cytosol | 2.7.1.40 | - | -
2'-Deoxyguanosine 5'-triphosphate pyrophosphohydrolase | H2O + dGTP -> PPi + dGMP | cytosol | 3.6.1.19 | - | -
2'-Deoxyguanosine 5'-monophosphate phosphohydrolase | H2O + dGMP -> Phosphate + H+ + Deoxyguanosine | cytosol | 3.1.3.5, 3.1.3.5 | - | -
dGTP triphosphohydrolase | H+ + Deoxyguanosine + Triphosphate -> H2O + dGTP | cytosol | 3.1.5.1 | - | -
ATP:(d)GMP phosphotransferase | ATP + dGMP <-> ADP + dGDP | cytosol | 2.7.4.12, 2.7.4.8 | - | -
Ribonucleotide reductase: GTP | GTP + trdrd -> H2O + dGTP + trdox | cytosol | 1.17.4.2 | - | -